# Metabolic pathways - Solanum tuberosum (potato) (part 8 of 14)
KEGG pathway sot01100
Organism: Solanum tuberosum (potato) (Eukaryotes > Plants > Eudicots > Nightshade family)
Derived from the reference map by orthology, which does not show that the pathway is active here.

[Further reactions]
* 2-Oxoglutarate <=> L-Glutamate. L-Glutamate + NADP+ + H2O <=> 2-Oxoglutarate + Ammonia + NADPH + H+ (R00248, EC 1.4.1.3, 1.4.1.4). Catalysed by glutamate dehydrogenase (NAD(P)+): 102585678, 102586580, 102589055, 102599312; glutamate dehydrogenase (NADP+): 102590630.
* Isopentenyl phosphate <=> Isopentenyl diphosphate. ATP + Isopentenyl phosphate <=> ADP + Isopentenyl diphosphate (R10093, EC 2.7.4.26). Catalysed by isopentenyl phosphate kinase: 102588327.
* (S)-2,3-Epoxysqualene <=> beta-Amyrin (R06469, EC 5.4.99.39). Catalysed by beta-amyrin synthase: 102592553, 102593367, 102593690, 102600538.
* beta-Amyrin <=> Oleanolic acid. beta-Amyrin + 3 Oxygen + 3 [Reduced NADPH---hemoprotein reductase] <=> Oleanolic acid + 3 [Oxidized NADPH---hemoprotein reductase] + 4 H2O (R10924, EC 1.14.14.126). Catalysed by beta-amyrin 28-monooxygenase: 102579553, 102580977, 102581212, 102581319, 102593268, 102597003, 102603547.
* Dodecanoyl-[acyl-carrier protein] <=> Dodecanoic acid. Dodecanoyl-[acyl-carrier protein] + H2O <=> Acyl-carrier protein + Dodecanoic acid (R04014, EC 3.1.2.14, 3.1.2.21). Catalysed by fatty acyl-ACP thioesterase B: 102584501, 102595208.
* (+)-Pinoresinol <=> Lariciresinol. Lariciresinol + NADP+ <=> (+)-Pinoresinol + NADPH + H+ (R10225, EC 1.23.1.1). Catalysed by pinoresinol/lariciresinol reductase: 102590543, 102597564.
* Lariciresinol <=> Secoisolariciresinol. Secoisolariciresinol + NADP+ <=> Lariciresinol + NADPH + H+ (R10226, EC 1.23.1.2). Catalysed by pinoresinol/lariciresinol reductase: 102590543, 102597564.
* Xylitol <=> D-Xylulose. Xylitol + NAD+ <=> D-Xylulose + NADH + H+ (R01896, EC 1.1.1.14). Catalysed by L-iditol 2-dehydrogenase: 102595131, 102602218.
* D-Xylulose <=> D-Xylulose 5-phosphate. ATP + D-Xylulose <=> ADP + D-Xylulose 5-phosphate (R01639, EC 2.7.1.17). Catalysed by xylulokinase: 102596800, 102597340.
* (GlcNAc)3 (Man)5 (Asn)1 <=> (GlcNAc)3 (Man)3 (Asn)1. G00013 + 2 H2O <=> G00014 + 2 alpha-D-Mannose (R05984, EC 3.2.1.114). Catalysed by alpha-mannosidase II: 102605224.
* (GlcNAc)3 (Man)3 (Asn)1 <=> (GlcNAc)4 (Man)3 (Asn)1. UDP-N-acetyl-D-glucosamine + G00014 <=> UDP + G00015 (R05985, EC 2.4.1.143). Catalysed by alpha-1,6-mannosyl-glycoprotein beta-1,2-N-acetylglucosaminyltransferase: 102596137.
* (GlcNAc)4 (Man)3 (Asn)1 <=> (GlcNAc)5 (Man)3 (Asn)1. UDP-N-acetyl-D-glucosamine + G00015 <=> UDP + G00019 (R05986, EC 2.4.1.144). Catalysed by beta-1,4-mannosyl-glycoprotein beta-1,4-N-acetylglucosaminyltransferase: 102580443, 102580971, 102582440, 102583339, 102599985.
* Heparan sulfate <=> (GlcA)2 (GlcN)1 (GlcNAc)1 (LIdoA)1 (S)4. Heparan sulfate + H2O <=> Heparan sulfate + G13034 (R07811, EC 3.2.1.166). Catalysed by heparanase: 102579755, 102580456, 102580531, 102602354, 102606348.
* (GlcA)2 (GlcN)1 (GlcNAc)1 (S)2 <=> (GlcA)2 (GlcNAc)2 (S)2. Acetyl-CoA + G13037 <=> CoA + G13038 (R07815, EC 2.3.1.78). Catalysed by heparan-alpha-glucosaminide N-acetyltransferase: 102583316, 102588857, 102589569, 102591964, 102603038.
* (GlcA)2 (GlcNAc)2 (S)2 <=> (GlcA)2 (GlcNAc)1 (S)2. G13038 + H2O <=> G13039 + N-Acetyl-D-glucosamine (R07816, EC 3.2.1.50). Catalysed by alpha-N-acetylglucosaminidase: 102580602, 102580714.
* 5-Carboxy-2-pentenoyl-CoA <=> (3S)-3-Hydroxyadipyl-CoA. 5-Carboxy-2-pentenoyl-CoA + H2O <=> (3S)-3-Hydroxyadipyl-CoA (R06942, EC 4.2.1.17). Catalysed by enoyl-CoA hydratase: 102592794.
* (3S)-3-Hydroxyadipyl-CoA <=> 3-Oxoadipyl-CoA. (3S)-3-Hydroxyadipyl-CoA + NAD+ <=> 3-Oxoadipyl-CoA + NADH + H+ (R06941, EC 1.1.1.157). Catalysed by 3-hydroxybutyryl-CoA dehydrogenase: 102593138.
* 3,4-Dihydroxy-L-phenylalanine <=> 4,5-seco-Dopa. 3,4-Dihydroxy-L-phenylalanine + Oxygen <=> 4,5-seco-Dopa (R08836, EC 1.13.11.-). Catalysed by 4,5-DOPA dioxygenase extradiol: 102602046, 102603836.
* (2S,3R)-3-Hydroxybutane-1,2,3-tricarboxylate <=> Succinate. (2S,3R)-3-Hydroxybutane-1,2,3-tricarboxylate <=> Pyruvate + Succinate (R00409, EC 4.1.3.30). Catalysed by isocitrate/methylisocitrate lyase: 102581970.
* Oxaloacetate <=> Phosphoenolpyruvate. ATP + Oxaloacetate <=> ADP + Phosphoenolpyruvate + CO2 (R00341, EC 4.1.1.49). Catalysed by phosphoenolpyruvate carboxykinase (ATP): 102578647, 102596191.
* N-Acetyl-L-citrulline <=> L-Citrulline. N-Acetyl-L-citrulline + H2O <=> Acetate + L-Citrulline (R09107, EC 3.5.1.16). Catalysed by acetylornithine deacetylase: 102595902, 102596243, 102596574.
* Indoleglycerol phosphate <=> Indole. Indoleglycerol phosphate <=> Indole + D-Glyceraldehyde 3-phosphate (R02340, EC 4.2.1.20). Catalysed by tryptophan synthase alpha chain: 102592296; tryptophan synthase beta chain: 102578868, 102580186, 102581209, 102588810; tryptophan synthase beta chain: 102588644.
* Acetate <=> Acetyl-CoA. ATP + Acetate + CoA <=> AMP + Diphosphate + Acetyl-CoA (R00235, EC 6.2.1.1). Catalysed by acetyl-CoA synthetase: 102581384, acs (102594153); acetate/butyrate---CoA ligase: 102581870, 102603540.
* Formate + Tetrahydrofolate <=> 10-Formyltetrahydrofolate. Tetrahydrofolate + Formate + ATP <=> ADP + Orthophosphate + 10-Formyltetrahydrofolate (R00943, EC 6.3.4.3). Catalysed by formate--tetrahydrofolate ligase: 102587729.
* 5,10-Methylenetetrahydrofolate <=> 5-Methyltetrahydrofolate. 5-Methyltetrahydrofolate + NAD+ <=> 5,10-Methylenetetrahydrofolate + NADH + H+ (R07168, EC 1.5.1.54). Catalysed by methylenetetrahydrofolate reductase (NADH): 102596086, 102598073.
* 2-Oxo-3-hydroxy-4-phosphobutanoate <=> O-Phospho-4-hydroxy-L-threonine. O-Phospho-4-hydroxy-L-threonine + 2-Oxoglutarate <=> 2-Oxo-3-hydroxy-4-phosphobutanoate + L-Glutamate (R05085, EC 2.6.1.52). Catalysed by phosphoserine aminotransferase: 102591400.
* Pyridoxine phosphate <=> Pyridoxal phosphate. Pyridoxine phosphate + Oxygen <=> Hydrogen peroxide + Pyridoxal phosphate (R00278, EC 1.4.3.5). Catalysed by pyridoxamine 5'-phosphate oxidase: 102599794.
* D-Glyceraldehyde 3-phosphate <=> 3-Phospho-D-glycerate. D-Glyceraldehyde 3-phosphate + NADP+ + H2O <=> 3-Phospho-D-glycerate + NADPH + H+ (R01058, EC 1.2.1.9). Catalysed by glyceraldehyde-3-phosphate dehydrogenase (NADP+): 102593215.
* 2-trans,6-trans-Farnesal <=> Farnesoic acid. 2-trans,6-trans-Farnesal + NAD+ + H2O <=> Farnesoic acid + NADH + H+ (R08146, EC 1.2.1.3). Catalysed by aldehyde dehydrogenase (NAD+): 102587253, 102588058, 102591095, 102591315, 102596127, 102597448, 102600419, 102601322.
* Carbamoyl phosphate <=> N-Carbamoyl-L-aspartate. Carbamoyl phosphate + L-Aspartate <=> Orthophosphate + N-Carbamoyl-L-aspartate (R01397, EC 2.1.3.2). Catalysed by aspartate carbamoyltransferase catalytic subunit: pyrB (102596994).
* N-Carbamoyl-L-aspartate <=> (S)-Dihydroorotate. (S)-Dihydroorotate + H2O <=> N-Carbamoyl-L-aspartate (R01993, EC 3.5.2.3). Catalysed by dihydroorotase: 102595472.
* (S)-Dihydroorotate <=> Orotate. (S)-Dihydroorotate + Quinone <=> Orotate + Hydroquinone (R01868, EC 1.3.5.2). Catalysed by dihydroorotate dehydrogenase: 102578881.
* Orotate + 5-Phospho-alpha-D-ribose 1-diphosphate <=> Orotidine 5'-phosphate. Orotidine 5'-phosphate + Diphosphate <=> Orotate + 5-Phospho-alpha-D-ribose 1-diphosphate (R01870, EC 2.4.2.10). Catalysed by uridine monophosphate synthetase: 102592981.
* Orotidine 5'-phosphate <=> UMP. Orotidine 5'-phosphate <=> UMP + CO2 (R00965, EC 4.1.1.23). Catalysed by uridine monophosphate synthetase: 102592981.
* Starch <=> Maltodextrin. Starch + n H2O <=> (n+1) Maltodextrin (R11261, EC 3.2.1.68). Catalysed by isoamylase: 102577466, 102577824, 102577931.
* L-Threonine <=> 2-Oxobutanoate. L-Threonine <=> 2-Oxobutanoate + Ammonia (R00996, EC 4.3.1.19). Catalysed by threonine dehydratase: TD, 102583664, 102592163, 102594300.
* L-Tyrosine <=> Tyramine. L-Tyrosine <=> Tyramine + CO2 (R00736, EC 4.1.1.28). Catalysed by aromatic-L-amino-acid/L-tryptophan decarboxylase: 102587268, 102588273, 102592946, 102600956.
* (2R)-3-Sulfolactate <=> 3-Sulfopyruvate. (2R)-3-Sulfolactate + NAD+ <=> 3-Sulfopyruvate + NADH + H+ (R07136, EC 1.1.1.37). Catalysed by malate dehydrogenase: 102577663, 102585937; malate dehydrogenase: 102586271, 102586760, 102594993, 102595203, 102598930, mMDH.
* O-Phospho-L-homoserine <=> L-Threonine. O-Phospho-L-homoserine + H2O <=> L-Threonine + Orthophosphate (R01466, EC 4.2.3.1). Catalysed by threonine synthase: TS (102577745), 102591826.
* 8-Amino-7-(carboxyamino)nonanoate <=> Dethiobiotin. 8-Amino-7-(carboxyamino)nonanoate + ATP <=> Dethiobiotin + ADP + Orthophosphate (R12934, EC 6.3.3.3). Catalysed by bifunctional dethiobiotin synthetase / spermidine---8-amino-7-oxononanoate transaminase: 102579954.
* Formononetin <=> 2'-Hydroxyformononetin. Formononetin + [Reduced NADPH---hemoprotein reductase] + Oxygen <=> 2'-Hydroxyformononetin + [Oxidized NADPH---hemoprotein reductase] + H2O (R06560, EC 1.14.14.89, 1.14.14.90). Catalysed by isoflavone/4'-methoxyisoflavone 2'-hydroxylase: 102601877.
* N-Acetyl-alpha-D-galactosamine 1-phosphate <=> UDP-N-acetyl-D-galactosamine. UTP + N-Acetyl-alpha-D-galactosamine 1-phosphate <=> Diphosphate + UDP-N-acetyl-D-galactosamine (R10183, EC 2.7.7.83). Catalysed by UDP-N-acetylglucosamine/UDP-N-acetylgalactosamine diphosphorylase: 102596743.
* Testosterone <=> Dihydrotestosterone. Dihydrotestosterone + NADP+ <=> Testosterone + NADPH + H+ (R02497, EC 1.3.1.22). Catalysed by 3-oxo-5-alpha-steroid 4-dehydrogenase 3 / polyprenol reductase: 102597141.
* 1D-myo-Inositol 1,3,4,5-tetrakisphosphate <=> 1D-myo-Inositol 1,3,4-trisphosphate. 1D-myo-Inositol 1,3,4,5-tetrakisphosphate + H2O <=> 1D-myo-Inositol 1,3,4-trisphosphate + Orthophosphate (R03430, EC 3.1.3.56). Catalysed by type I inositol polyphosphate 5-phosphatase IP5P1/2: 102598120.
* 1D-myo-Inositol 1,3,4-trisphosphate <=> D-myo-Inositol 3,4-bisphosphate. 1D-myo-Inositol 1,3,4-trisphosphate + H2O <=> D-myo-Inositol 3,4-bisphosphate + Orthophosphate (R03427, EC 3.1.3.57). Catalysed by 3'(2'), 5'-bisphosphate nucleotidase / inositol polyphosphate 1-phosphatase: 102601366.
* 1D-myo-Inositol 3-phosphate <=> myo-Inositol. 1D-myo-Inositol 3-phosphate + H2O <=> myo-Inositol + Orthophosphate (R01187, EC 3.1.3.25). Catalysed by myo-inositol-1(or 4)-monophosphatase: 102602013; inositol-phosphate phosphatase / L-galactose 1-phosphate phosphatase: 102594242, 102601018, 102601710; inositol-phosphate phosphatase / L-galactose 1-phosphate phosphatase / histidinol-phosphatase: 102589172, 107060700.
* L-Arginine <=> Agmatine. L-Arginine <=> Agmatine + CO2 (R00566, EC 4.1.1.19). Catalysed by arginine decarboxylase: 102596487, 102600980.
* N4-Acetylaminobutanal <=> 4-Acetamidobutanoate. N4-Acetylaminobutanal + NAD+ + H2O <=> 4-Acetamidobutanoate + NADH + H+ (R05050, EC 1.2.1.3). Catalysed by aldehyde dehydrogenase (NAD+): 102587253, 102588058, 102591095, 102591315, 102596127, 102597448, 102600419, 102601322; aldehyde dehydrogenase family 7 member A1: 102598345.
* 5-Hydroxy-L-tryptophan <=> Serotonin. 5-Hydroxy-L-tryptophan <=> Serotonin + CO2 (R02701, EC 4.1.1.28). Catalysed by aromatic-L-amino-acid/L-tryptophan decarboxylase: 102587268, 102588273, 102592946, 102600956.
* 3,4-Dihydroxy-L-phenylalanine <=> Dopamine. 3,4-Dihydroxy-L-phenylalanine <=> Dopamine + CO2 (R02080, EC 4.1.1.28). Catalysed by aromatic-L-amino-acid/L-tryptophan decarboxylase: 102587268, 102588273, 102592946, 102600956.
* Adenylyl sulfate <=> 3'-Phosphoadenylyl sulfate. ATP + Adenylyl sulfate <=> ADP + 3'-Phosphoadenylyl sulfate (R00509, EC 2.7.1.25). Catalysed by adenylylsulfate kinase: 102588333, 102594640, 102602393; 3'-phosphoadenosine 5'-phosphosulfate synthase: Stmet3-1, 102593381, met3-2.
* 2,5-Dioxopentanoate <=> 2-Oxoglutarate. 2,5-Dioxopentanoate + NADP+ + H2O <=> 2-Oxoglutarate + NADPH + H+ (R00264, EC 1.2.1.3). Catalysed by aldehyde dehydrogenase (NAD+): 102587253, 102588058, 102591095, 102591315, 102596127, 102597448, 102600419, 102601322.
* GMP <=> Guanosine. GMP + H2O <=> Guanosine + Orthophosphate (R01227, EC 3.1.3.5). Catalysed by 5'/3'-nucleotidase: 102581587, 102583687, 102588933, 102599953, 102600953.
* Canthaxanthin <=> Phoenicoxanthin. Canthaxanthin + 2 Reduced ferredoxin + H+ + Oxygen <=> Phoenicoxanthin + 2 Oxidized ferredoxin + H2O (R07568, EC 1.14.15.24). Catalysed by beta-carotene 3-hydroxylase: 102580250, 102582135, CHY2.
* Phoenicoxanthin <=> Astaxanthin. Phoenicoxanthin + 2 Reduced ferredoxin + H+ + Oxygen <=> Astaxanthin + 2 Oxidized ferredoxin + H2O (R07572, EC 1.14.15.24). Catalysed by beta-carotene 3-hydroxylase: 102580250, 102582135, CHY2.
* L-Arogenate <=> L-Tyrosine. L-Arogenate + NADP+ <=> L-Tyrosine + CO2 + NADPH + H+ (R00733, EC 1.3.1.78). Catalysed by arogenate dehydrogenase (NADP+), plant: 102579802, 102587993, 102605098.
* alpha-D-Glucose 6-phosphate <=> D-Glucose 1-phosphate. D-Glucose 1-phosphate <=> alpha-D-Glucose 6-phosphate (R00959, EC 5.4.2.2). Catalysed by phosphoglucomutase: PGM, 102593173.
* Phosphatidyl-N-methylethanolamine <=> Phosphatidyl-N-dimethylethanolamine. S-Adenosyl-L-methionine + Phosphatidyl-N-methylethanolamine <=> S-Adenosyl-L-homocysteine + Phosphatidyl-N-dimethylethanolamine (R03424, EC 2.1.1.71). Catalysed by phosphatidyl-N-methylethanolamine N-methyltransferase: 102581223.
* Phosphatidyl-N-dimethylethanolamine <=> Phosphatidylcholine. S-Adenosyl-L-methionine + Phosphatidyl-N-dimethylethanolamine <=> S-Adenosyl-L-homocysteine + Phosphatidylcholine (R01320, EC 2.1.1.71). Catalysed by phosphatidyl-N-methylethanolamine N-methyltransferase: 102581223.
* L-Glutamate 5-semialdehyde <=> L-Glutamate. L-Glutamate 5-semialdehyde + NADP+ + H2O <=> L-Glutamate + NADPH + H+ (R13148, EC 1.2.1.88). Catalysed by 1-pyrroline-5-carboxylate dehydrogenase: 102588923.
* D-Mannose <=> D-Mannose 6-phosphate. ATP + D-Mannose <=> ADP + D-Mannose 6-phosphate (R01326, EC 2.7.1.1). Catalysed by hexokinase: HXK2, HXKRP1, 102580689, 102584320, HXK1, 102605773.
* Sphingosine <=> Sphingosine 1-phosphate. Sphingosine + ATP <=> Sphingosine 1-phosphate + ADP (R01926, EC 2.7.1.91). Catalysed by sphingosine kinase: 102581165, 102590865.
* Lactosylceramide <=> Globotriaosylceramide. UDP-D-galactose + Lactosylceramide <=> UDP + Globotriaosylceramide (R05960, EC 2.4.1.228). Catalysed by lactosylceramide 4-alpha-galactosyltransferase: 102584175, 102589435, 102603042.
* UDP-glucuronate <=> UDP-D-galacturonate (R01385, EC 5.1.3.6). Catalysed by UDP-glucuronate 4-epimerase: 102581178, 102581503, 102582871, 102582872, 102583053, 102586200, 102587896, 102591087, 102600578, 102603120.
* Hexadecanoic acid <=> Palmitoyl-CoA. ATP + Hexadecanoic acid + CoA <=> AMP + Palmitoyl-CoA + Diphosphate (R01280, EC 6.2.1.3). Catalysed by long-chain-fatty-acid---CoA ligase: 102578151, 102585952, 102586347, 102586909, 102588862, 102589531, 102590588, 102594336, 102594464, 102596335, 102599103, 102603429.
* Ubiquinone + NADH + H+ => Ubiquinol + NAD+. Ubiquinone + NADH + H+ + 4 H+ <=> Ubiquinol + NAD+ + 4 H+ (R11945, EC 7.1.1.2). Catalysed by NADH-ubiquinone oxidoreductase chain 2: 102603210; NADH-ubiquinone oxidoreductase chain 6: 102588211; NADH dehydrogenase (ubiquinone) Fe-S protein 1: CI-76kD (102594243); NADH dehydrogenase (ubiquinone) Fe-S protein 3: 102578729; NADH dehydrogenase (ubiquinone) Fe-S protein 7: CI-20kD (102579157); NADH dehydrogenase (ubiquinone) Fe-S protein 8: TYKY2 (102585803), CI-28.5kD (102589342); NADH dehydrogenase (ubiquinone) flavoprotein 1: 102578812; NADH dehydrogenase (ubiquinone) flavoprotein 2: 102606431; NAD(P)H-quinone oxidoreductase subunit 1: ndhA (4099910); NAD(P)H-quinone oxidoreductase subunit 2: ndhB (4099891), ndhB (4099922); NAD(P)H-quinone oxidoreductase subunit 3: ndhC (4099979); NAD(P)H-quinone oxidoreductase subunit 4: ndhD (4099905); NAD(P)H-quinone oxidoreductase subunit 4L: ndhE (4099907); NAD(P)H-quinone oxidoreductase subunit 5: ndhF (4099901); NAD(P)H-quinone oxidoreductase subunit 6: ndhG (4099908); NAD(P)H-quinone oxidoreductase subunit H: ndhH (4099911); NAD(P)H-quinone oxidoreductase subunit I: ndhI (4099909); NAD(P)H-quinone oxidoreductase subunit J: ndhJ (4099977); NAD(P)H-quinone oxidoreductase subunit K: ndhK (4099978).
* Ubiquinone + Succinate <=> Ubiquinol + Fumarate (R13223, EC 1.3.5.1). Catalysed by succinate dehydrogenase (ubiquinone) flavoprotein subunit: 102604123; succinate dehydrogenase (ubiquinone) iron-sulfur subunit: 102589264, 102597240, 102597568.
* D-Ribose 5-phosphate <=> 5-Phospho-alpha-D-ribose 1-diphosphate. ATP + D-Ribose 5-phosphate <=> AMP + 5-Phospho-alpha-D-ribose 1-diphosphate (R01049, EC 2.7.6.1). Catalysed by ribose-phosphate pyrophosphokinase: 102584227, 102586346, 102597996.
* (Glc)3 (GlcNAc)2 (Man)9 (PP-Dol)1 + Protein asparagine <=> Dolichyl diphosphate + (Glc)3 (GlcNAc)2 (Man)9 (Asn)1. Protein asparagine + G00008 <=> Dolichyl diphosphate + G00009 (R05976, EC 2.4.99.18). Catalysed by dolichyl-diphosphooligosaccharide---protein glycosyltransferase: 102599835, 102601958; dolichyl-diphosphooligosaccharide---protein glycosyltransferase subunit 1 (ribophorin I): 102578938, 102583942; dolichyl-diphosphooligosaccharide---protein glycosyltransferase subunit 2 (ribophorin II): 102583672, 102590155; dolichyl-diphosphooligosaccharide---protein glycosyltransferase subunit DAD1/OST2: 102583095, 102584025; dolichyl-diphosphooligosaccharide---protein glycosyltransferase subunit DDOST/WBP1: 102597722.
* ADP + Orthophosphate <=> ATP + H2O. ATP + H2O <=> ADP + Orthophosphate (R00086, EC 3.6.1.15, 3.6.1.5). Catalysed by apyrase: 102582098; nucleoside-triphosphatase: 102603687; apyrase: RROP1 (102577614), APY2 (102577836), 102579107, 102590497, 102590620, 102601329, 102605146.
* Plastoquinol + Oxidized plastocyanin => Plastoquinone + Reduced plastocyanin. Plastoquinol + 2 Oxidized plastocyanin + 2 H+ <=> Plastoquinone + 2 Reduced plastocyanin + 4 H+ (R03817, EC 7.1.1.6). Catalysed by cytochrome b6-f complex iron-sulfur subunit: FES (102577449).
* Plastoquinone + H2O => Plastoquinol + Oxygen. 2 H2O + 2 Plastoquinone + 4 hn <=> Oxygen + 2 Plastoquinol (R09503, EC 1.10.3.9). Catalysed by photosystem II P680 reaction center D1 protein: psbA (4099946); photosystem II P680 reaction center D2 protein: psbD (4099961).
* Reduced plastocyanin + Oxidized ferredoxin => Oxidized plastocyanin + Reduced ferredoxin. Reduced plastocyanin + Oxidized ferredoxin + hn <=> Oxidized plastocyanin + Reduced ferredoxin (R09542, EC 1.97.1.12). Catalysed by photosystem I P700 chlorophyll a apoprotein A1: psaA (4099969); photosystem I P700 chlorophyll a apoprotein A2: psaB (4099968); photosystem I iron-sulfur center: psaC (4099906).
* D-Ribose 5-phosphate + D-Glyceraldehyde 3-phosphate + L-Glutamine <=> Pyridoxal phosphate. D-Ribose 5-phosphate + D-Glyceraldehyde 3-phosphate + L-Glutamine <=> Pyridoxal phosphate + L-Glutamate + 3 H2O + Orthophosphate (R10089, EC 4.3.3.6). Catalysed by pyridoxal 5'-phosphate synthase pdxS subunit: 102588309, 102590002; pyridoxal 5'-phosphate synthase pdxT subunit: 102605133.
* L-Lysine <=> N6-(L-1,3-Dicarboxypropyl)-L-lysine. N6-(L-1,3-Dicarboxypropyl)-L-lysine + NADP+ + H2O <=> L-Lysine + 2-Oxoglutarate + NADPH + H+ (R00716, EC 1.5.1.8). Catalysed by alpha-aminoadipic semialdehyde synthase: 102586908.
* N6-(L-1,3-Dicarboxypropyl)-L-lysine <=> L-2-Aminoadipate 6-semialdehyde. N6-(L-1,3-Dicarboxypropyl)-L-lysine + NAD+ + H2O <=> L-Glutamate + L-2-Aminoadipate 6-semialdehyde + NADH + H+ (R02313, EC 1.5.1.9). Catalysed by alpha-aminoadipic semialdehyde synthase: 102586908.
* L-2-Aminoadipate 6-semialdehyde <=> L-2-Aminoadipate. L-2-Aminoadipate 6-semialdehyde + NAD+ + H2O <=> L-2-Aminoadipate + NADH + H+ (R03102, EC 1.2.1.31). Catalysed by aldehyde dehydrogenase family 7 member A1: 102598345.
* L-2-Aminoadipate 6-semialdehyde <=> L-2-Aminoadipate. L-2-Aminoadipate 6-semialdehyde + NADP+ + H2O <=> L-2-Aminoadipate + NADPH + H+ (R03103, EC 1.2.1.31). Catalysed by aldehyde dehydrogenase family 7 member A1: 102598345.
* 2-Oxoadipate <=> Glutaryl-CoA. 2-Oxoadipate + CoA + NAD+ <=> Glutaryl-CoA + CO2 + NADH + H+ (R01933, EC 1.2.1.-). Catalysed by dihydrolipoyl dehydrogenase: LPD2, 102599296, 102602804, 102605442; 2-oxoglutarate dehydrogenase E2 component (dihydrolipoamide succinyltransferase): 102602931, 102604382.
* Malonyl-[acyl-carrier protein] + Hexadecanoyl-[acp] <=> 3-Oxostearoyl-[acp]. Hexadecanoyl-[acp] + Malonyl-[acyl-carrier protein] <=> 3-Oxostearoyl-[acp] + Acyl-carrier protein + CO2 (R07762, EC 2.3.1.179). Catalysed by 3-oxoacyl-[acyl-carrier-protein] synthase II: 102585413, 102590505, 102591472, 102602451, 102602484, 102605602, 102605843.
* 3-Oxostearoyl-[acp] <=> (3R)-3-Hydroxyoctadecanoyl-[acyl-carrier protein]. 3-Oxostearoyl-[acp] + NADPH + H+ <=> (3R)-3-Hydroxyoctadecanoyl-[acyl-carrier protein] + NADP+ (R07763, EC 1.1.1.100). Catalysed by 3-oxoacyl-[acyl-carrier protein] reductase: 102578766, 102580300, 102587664, 102591367, PPS6.
* (3R)-3-Hydroxyoctadecanoyl-[acyl-carrier protein] <=> (2E)-Octadecenoyl-[acp]. (3R)-3-Hydroxyoctadecanoyl-[acyl-carrier protein] <=> (2E)-Octadecenoyl-[acp] + H2O (R07764, EC 2.3.1.-, 4.2.1.-). Catalysed by 3-hydroxyacyl-[acyl-carrier-protein] dehydratase: 102585835.
* (2E)-Octadecenoyl-[acp] <=> Octadecanoyl-[acyl-carrier protein]. (2E)-Octadecenoyl-[acp] + NADH + H+ <=> Octadecanoyl-[acyl-carrier protein] + NAD+ (R07765, EC 1.3.1.9). Catalysed by enoyl-[acyl-carrier protein] reductase I: 102593496, 102606380.
* Octadecanoyl-[acyl-carrier protein] <=> Octadecanoic acid. Octadecanoyl-[acyl-carrier protein] + H2O <=> Acyl-carrier protein + Octadecanoic acid (R08163, EC 3.1.2.14). Catalysed by fatty acyl-ACP thioesterase A: 102597107.
* Octanoyl-[acp] <=> Octanoic acid. Octanoyl-[acp] + H2O <=> Acyl-carrier protein + Octanoic acid (R08157, EC 3.1.2.21). Catalysed by fatty acyl-ACP thioesterase B: 102584501, 102595208.
* Decanoyl-[acp] <=> Decanoic acid. Decanoyl-[acp] + H2O <=> Acyl-carrier protein + Decanoic acid (R08158, EC 3.1.2.21). Catalysed by fatty acyl-ACP thioesterase B: 102584501, 102595208.
* Tetradecanoyl-[acp] <=> Tetradecanoic acid. Tetradecanoyl-[acp] + H2O <=> Acyl-carrier protein + Tetradecanoic acid (R08159, EC 3.1.2.14). Catalysed by fatty acyl-ACP thioesterase B: 102584501, 102595208.
* Hexadecanoyl-[acp] <=> Hexadecanoic acid. Hexadecanoyl-[acp] + H2O <=> Acyl-carrier protein + Hexadecanoic acid (R01706, EC 3.1.2.14). Catalysed by fatty acyl-ACP thioesterase B: 102584501, 102595208.
* Hexadecanoic acid <=> Palmitoyl-CoA. Palmitoyl-CoA + H2O <=> CoA + Hexadecanoic acid (R01274, EC 3.1.2.2, 3.1.2.22). Catalysed by acyl-coenzyme A thioesterase 1/2/4: 102591392, 102592055, 107062250; palmitoyl-protein thioesterase: 102582130, 102594776, 102602882.
* Palmitoyl-CoA + Retinol <=> CoA + Retinyl palmitate (R02367, EC 2.3.1.76). Catalysed by diacylglycerol O-acyltransferase 1: 102592250, 102593515.
* Retinol <=> Retinal. Retinol + NAD+ <=> Retinal + NADH + H+ (R02124, EC 1.1.1.1). Catalysed by alcohol dehydrogenase: 102585018, 102599478; S-(hydroxymethyl)glutathione dehydrogenase / alcohol dehydrogenase: 102577476, 102581826, 102583366, 102583816, 102583926, 102584141, 102587003, 102589498, 102591308.
* Links beta-Carotene and Zeaxanthin. beta-Carotene + 4 Reduced ferredoxin + 2 H+ + 2 Oxygen <=> Zeaxanthin + 4 Oxidized ferredoxin + 2 H2O (R09747, EC 1.14.15.24). Catalysed by beta-carotene 3-hydroxylase: 102580250, 102582135, CHY2.
* Links Retinol and Retinyl ester. Acyl-CoA + Retinol <=> CoA + Retinyl ester (R02366, EC 2.3.1.76). Catalysed by diacylglycerol O-acyltransferase 1: 102592250, 102593515.
* 11-cis-Retinol <=> 11-cis-Retinyl palmitate. Palmitoyl-CoA + 11-cis-Retinol <=> CoA + 11-cis-Retinyl palmitate (R08381, EC 2.3.1.76). Catalysed by diacylglycerol O-acyltransferase 1: 102592250, 102593515.
* Retinol <=> Retinal. Retinol + NADP+ <=> Retinal + NADPH + H+ (R08379, EC 1.1.1.300, 1.1.1.-). Catalysed by dehydrogenase/reductase SDR family member 4: 102584499, 102604081.
* Hexadecanoic acid <=> 16-Hydroxypalmitate. Hexadecanoic acid + [Reduced NADPH---hemoprotein reductase] + Oxygen <=> 16-Hydroxypalmitate + [Oxidized NADPH---hemoprotein reductase] + H2O (R09451, EC 1.14.14.80, 1.14.-.-). Catalysed by fatty acid omega-hydroxylase: 102599533; long-chain fatty acid omega-monooxygenase: 102579959.
* CoA <=> Acyl-carrier protein. CoA + Apo-[acyl-carrier protein] <=> Adenosine 3',5'-bisphosphate + Acyl-carrier protein (R01625, EC 2.7.8.-). Catalysed by 4'-phosphopantetheinyl transferase: 102578381, 102579051, 102599867.
* Pantetheine 4'-phosphate <=> Dephospho-CoA. Dephospho-CoA + H2O <=> Pantetheine 4'-phosphate + AMP (R03036, EC 3.6.1.9). Catalysed by ectonucleotide pyrophosphatase/phosphodiesterase family member 1/3: 102593339.
* Hexadecanoyl-[acp] <=> Hexadecenoyl-[acyl-carrier protein]. Hexadecanoyl-[acp] + 2 Reduced ferredoxin + Oxygen + 2 H+ <=> Hexadecenoyl-[acyl-carrier protein] + 2 Oxidized ferredoxin + 2 H2O (R08161, EC 1.14.19.2). Catalysed by acyl-[acyl-carrier protein] desaturase: 102577562, 102592490, 102592828, 102593930, 102594141, 102594474, 102599603, SAD (102601511), 102603254, 102606281.
* Hexadecenoyl-[acyl-carrier protein] <=> (9Z)-Hexadecenoic acid. Hexadecenoyl-[acyl-carrier protein] + H2O <=> Acyl-carrier protein + (9Z)-Hexadecenoic acid (R08162, EC 3.1.2.14). Catalysed by fatty acyl-ACP thioesterase A: 102597107.
* Acetyl-CoA <=> Malonyl-CoA. Malonyl-CoA <=> Acetyl-CoA + CO2 (R00233, EC 4.1.1.9). Catalysed by malonyl-CoA decarboxylase: 102603404.
* Malonyl-CoA <=> Very-long-chain 3-oxoacyl-CoA. Very-long-chain acyl-CoA + Malonyl-CoA <=> Very-long-chain 3-oxoacyl-CoA + CO2 + CoA (R10825, EC 2.3.1.199). Catalysed by 3-ketoacyl-CoA synthase: 102579394, 102579720, 102580517, 102580867, 102580961, 102581202, 102581538, 102584033, 102590104, 102593322, 102593540, 102593970, 102594358, 102594691, 102596949, 102599412, 102600830, 102603796, CER6 (102603922), 102605420, 102606072, 107061579.
* Acetoacetyl-CoA <=> (S)-3-Hydroxybutanoyl-CoA. (S)-3-Hydroxybutanoyl-CoA + NADP+ <=> Acetoacetyl-CoA + NADPH + H+ (R01976, EC 1.1.1.157). Catalysed by 3-hydroxybutyryl-CoA dehydrogenase: 102593138.
* beta-Sitosterol <=> Stigmasterol. beta-Sitosterol + NADPH + H+ + Oxygen <=> Stigmasterol + NADP+ + 2 H2O (R07489, EC 1.14.19.41). Catalysed by sterol 22-desaturase: 102581211.
* Episterol <=> 5,7,24(28)-Ergostatrienol. Episterol + 2 Ferrocytochrome b5 + Oxygen + 2 H+ <=> 5,7,24(28)-Ergostatrienol + 2 Ferricytochrome b5 + 2 H2O (R07505). Catalysed by Delta7-sterol 5-desaturase: 102587419, 102594482, 102602151.
* 24-Methylenecholesterol <=> 24-epi-Campesterol. 24-Methylenecholesterol + NADPH + H+ <=> 24-epi-Campesterol + NADP+ (R11096, EC 1.3.1.-). Catalysed by Delta24-sterol reductase: StSSR2, StSSR1.
* 24-epi-Campesterol <=> Brassicasterol. 24-epi-Campesterol + NADPH + H+ + Oxygen <=> Brassicasterol + NADP+ + 2 H2O (R11097, EC 1.14.19.41). Catalysed by sterol 22-desaturase: 102581211.
* Carnosine <=> beta-Alanyl-N(pi)-methyl-L-histidine. S-Adenosyl-L-methionine + Carnosine <=> S-Adenosyl-L-homocysteine + beta-Alanyl-N(pi)-methyl-L-histidine (R02144, EC 2.1.1.22). Catalysed by carnosine N-methyltransferase: 102600462.
* Methylmalonate <=> (R)-Methylmalonyl-CoA. Methylmalonate + CoA + ATP <=> (R)-Methylmalonyl-CoA + AMP + Diphosphate (R03383, EC 6.2.1.-). Catalysed by malonyl-CoA/methylmalonyl-CoA synthetase: 102592845.
* Propanoyl-CoA <=> 2-Methylacetoacetyl-CoA. Propanoyl-CoA + Acetyl-CoA <=> CoA + 2-Methylacetoacetyl-CoA (R00927, EC 2.3.1.16). Catalysed by acetyl-CoA acyltransferase 1: 102578706, 102589894.
* Propanoyl-CoA <=> Enzyme N6-(S-propyldihydrolipoyl)lysine. Propanoyl-CoA + Enzyme N6-(dihydrolipoyl)lysine <=> CoA + Enzyme N6-(S-propyldihydrolipoyl)lysine (R10998, EC 2.3.1.168). Catalysed by 2-oxoisovalerate dehydrogenase E2 component (dihydrolipoyl transacylase): BCE2.
